A KEGG organism pathway
Organism: Halorubrum sp. BOL3-1 (Prokaryotes > Archaea > Methanobacteriota > Halorubrum)
Projected from a reference pathway through KEGG orthologs, so not all of it need apply to this organism.

Reaction sequence 1 (genes listed for only part of it)
1. L-Glutamate => 4-Aminobutanoate. Reaction R00261. No gene is listed for this step.
2. 4-Aminobutanoate <=> Succinate semialdehyde. 4-Aminobutanoate + 2-Oxoglutarate <=> Succinate semialdehyde + L-Glutamate (R01648, EC 2.6.1.19). Catalysed by 4-aminobutyrate aminotransferase: EKH57_14065.
3. Succinate semialdehyde => Succinate. Succinate semialdehyde + NAD+ + H2O <=> Succinate + NADH + H+ (R00713, EC 1.2.1.16). Catalysed by succinate-semialdehyde dehydrogenase / glutarate-semialdehyde dehydrogenase: EKH57_02270. Alternatively: Succinate semialdehyde + NADP+ + H2O <=> Succinate + NADPH + H+ (R00714, EC 1.2.1.16, 1.2.1.79). Catalysed by succinate-semialdehyde dehydrogenase / glutarate-semialdehyde dehydrogenase: EKH57_02270.

Further reactions
- L-Glutamate <=> Ammonia + 2-Oxoglutarate. L-Glutamate + NAD+ + H2O <=> 2-Oxoglutarate + Ammonia + NADH + H+ (R00243, EC 1.4.1.3). Catalysed by glutamate dehydrogenase (NAD(P)+): EKH57_06570, EKH57_06785, EKH57_16905.
- L-Glutamate <=> Ammonia + 2-Oxoglutarate. L-Glutamate + NADP+ + H2O <=> 2-Oxoglutarate + Ammonia + NADPH + H+ (R00248, EC 1.4.1.3). Catalysed by glutamate dehydrogenase (NAD(P)+): EKH57_06570, EKH57_06785, EKH57_16905.
- L-Glutamate => L-Glutamine. ATP + L-Glutamate + Ammonia <=> ADP + Orthophosphate + L-Glutamine (R00253, EC 6.3.1.2). Catalysed by glutamine synthetase: glnA (EKH57_13085).
- L-Glutamine => Ammonia + L-Glutamate. L-Glutamine + H2O <=> L-Glutamate + Ammonia (R00256, EC 3.5.1.2, 6.3.5.5). Catalysed by carbamoyl-phosphate synthase large subunit: EKH57_02365; carbamoyl-phosphate synthase small subunit: EKH57_13390; phosphoribosylformylglycinamidine synthase subunit PurQ / glutaminase: purQ (EKH57_03935).
- L-Glutamine => Carbamoyl phosphate. 2 ATP + L-Glutamine + HCO3- + H2O <=> 2 ADP + Orthophosphate + L-Glutamate + Carbamoyl phosphate (R00575, EC 6.3.5.5). Catalysed by carbamoyl-phosphate synthase large subunit: EKH57_02365; carbamoyl-phosphate synthase small subunit: EKH57_13390.
- L-Glutamine => D-Glucosamine 6-phosphate. L-Glutamine + D-Fructose 6-phosphate <=> L-Glutamate + D-Glucosamine 6-phosphate (R00768, EC 2.6.1.16). Catalysed by glutamine---fructose-6-phosphate transaminase (isomerizing): glmS (EKH57_05005).
- L-Glutamine => 5-Phosphoribosylamine. 5-Phosphoribosylamine + Diphosphate + L-Glutamate <=> L-Glutamine + 5-Phospho-alpha-D-ribose 1-diphosphate + H2O (R01072, EC 2.4.2.14). Catalysed by amidophosphoribosyltransferase: purF (EKH57_02780).
- Pyruvate => L-Alanine. L-Alanine + NAD+ + H2O <=> Pyruvate + Ammonia + NADH + H+ (R00396, EC 1.4.1.1). Catalysed by alanine dehydrogenase: EKH57_09655.
- L-Alanine => Pyruvate. L-Alanine + Glyoxylate <=> Pyruvate + Glycine (R00369, EC 2.6.1.44). Catalysed by alanine-glyoxylate transaminase / serine-glyoxylate transaminase / serine-pyruvate transaminase: EKH57_04820.
- L-Aspartate <=> Oxaloacetate. L-Aspartate + 2-Oxoglutarate <=> Oxaloacetate + L-Glutamate (R00355, EC 2.6.1.1). Catalysed by aspartate aminotransferase: EKH57_03000, EKH57_06960.
- L-Aspartate => Oxaloacetate. L-Aspartate + H2O + Oxygen <=> Oxaloacetate + Ammonia + Hydrogen peroxide (R00357, EC 1.4.3.16). Catalysed by L-aspartate oxidase: EKH57_14560.
- L-Asparagine => L-Aspartate. L-Asparagine + H2O <=> L-Aspartate + Ammonia (R00485, EC 3.5.1.1). Catalysed by L-asparaginase: EKH57_13820; L-asparaginase / beta-aspartyl-peptidase: EKH57_13350.
- L-Aspartate <=> D-Aspartate (R00491, EC 5.1.1.13). Catalysed by aspartate racemase: EKH57_10915.
- L-Aspartate <=> L-Asparagine. ATP + L-Aspartate + L-Glutamine + H2O <=> AMP + Diphosphate + L-Asparagine + L-Glutamate (R00578, EC 6.3.5.4). Catalysed by asparagine synthase (glutamine-hydrolysing): EKH57_08295.
- L-Aspartate => N6-(1,2-Dicarboxyethyl)-AMP. GTP + IMP + L-Aspartate <=> GDP + Orthophosphate + N6-(1,2-Dicarboxyethyl)-AMP (R01135, EC 6.3.4.4). Catalysed by adenylosuccinate synthase: EKH57_04365.
- N6-(1,2-Dicarboxyethyl)-AMP => Fumarate. N6-(1,2-Dicarboxyethyl)-AMP <=> Fumarate + AMP (R01083, EC 4.3.2.2). Catalysed by adenylosuccinate lyase: EKH57_07335.
- L-Aspartate => N-Carbamoyl-L-aspartate. Carbamoyl phosphate + L-Aspartate <=> Orthophosphate + N-Carbamoyl-L-aspartate (R01397, EC 2.1.3.2). Catalysed by aspartate carbamoyltransferase catalytic subunit: pyrB (EKH57_03120); aspartate carbamoyltransferase regulatory subunit: EKH57_03125.
- L-Aspartate => N-(L-Arginino)succinate. ATP + L-Citrulline + L-Aspartate <=> AMP + Diphosphate + N-(L-Arginino)succinate (R01954, EC 6.3.4.5). Catalysed by argininosuccinate synthase: EKH57_10870.
- N-(L-Arginino)succinate => Fumarate. N-(L-Arginino)succinate <=> Fumarate + L-Arginine (R01086, EC 4.3.2.1). Catalysed by argininosuccinate lyase: argH (EKH57_10865).

Name of this pathway: Alanine, aspartate and glutamate metabolism - Halorubrum sp. BOL3-1
KEGG pathway halb00250
Class: Metabolism > Amino acid metabolism
